One subsystem of 41202.12 (emmamglass/ProbioticsAndWomensHealth), a genome-scale metabolic model of Ewingella americana: 7 reactions and 6 genes.
The model file names no subsystems; reactions are grouped by the subsystem or pathway that their identifiers have in BiGG, VMH, KEGG or MetaCyc, so a group may be only a fragment of its pathway.
Gene identifiers with a prefix, such as eame:GXP68_12075, appear to be sequence matches in KEGG and can belong to other species.

reaction | equation | compartment | EC | gene rule | PMID
(S)-2-Hydroxy-2-Methyl-3-Oxobutanoate Carboxy-Lyase | H+ + (2S)-2-hydroxy-2-methyl-3-oxobutanoate => (-)-acetoin + CO2 | cytosol | 4.1.1.5 | eame:GXP68_12075 | -
(R)-Acetoin:NAD+ oxidoreductase | NAD + (-)-acetoin <=> DTYL + NADH + H+ | cytosol | 1.1.1.303 | nno:NONO_c28590 | -
Acetoin:NAD+ oxidoreductase | ACTN + NAD <=> DTYL + NADH + H+ | cytosol | 1.1.1.-, 1.1.1.304, 1.1.1.5 | doe:DENOEST_2280 or eame:GXP68_19995 | -
butanal dehydrogenase | Butanal + NAD + CoA <=> NADH + H+ + Butyryl-CoA | cytosol | 1.2.1.10, 1.2.1.57, 1.2.1.87 | rox:BV494_03630 | -
Butanoyl-Coa:Phosphate Butanoyltransferase | Phosphate + Butyryl-CoA <=> Butanoylphosphate + CoA | cytosol | 2.3.1.19 | ddf:DEFDS_1240 | -
(R,R)-Butane-2,3-diol:NAD+ oxidoreductase | BDOH + NAD <=> ACTN + NADH + H+ | cytosol | 1.1.1.4 | nno:NONO_c28590 | -
(S,S)-Butane-2,3-diol:NAD+ oxidoreductase | (S,S)-2,3-Butanediol + NAD <=> NADH + H+ + ACTN | cytosol | 1.1.1.76 | doe:DENOEST_2280 or eame:GXP68_19995 | -

Genes: eame:GXP68_12075, rox:BV494_03630, nno:NONO_c28590, doe:DENOEST_2280, eame:GXP68_19995, ddf:DEFDS_1240

Subsystem: Butanoate metabolism